One subsystem of ModelinRefCondition (SystemsBioinformatics/cbmpy), a genome-scale metabolic model of Synechocystis sp. PCC 6803: 30 reactions and 34 genes.

1. catalase, EC 1.11.1.6
   2 Hydrogen peroxide → O2 + 2 H2O  (cytosol)
   Genes: sll1987

2. Phenylalanyl-tRNA synthetase, EC 6.1.1.20
   ATP + L-Phenylalanine + tRNA(Phe) ⇌ Diphosphate + AMP + L-Phenylalanyl-tRNA(Phe)  (cytosol)
   Genes: sll0454 and sll1553

3. tyrosine transaminase, EC 2.6.1.5
   2-Oxoglutarate + L-Tyrosine ⇌ 3-(4-Hydroxyphenyl)pyruvate + L-Glutamate  (cytosol)
   Genes: (sll0402) or (sll0480) or (slr0036) or (sll1713) or (sll1958)

4. 4-Hydroxyphenylpyruvate_oxygen oxidoreductase, EC 1.13.11.27
   3-(4-Hydroxyphenyl)pyruvate + O2 → CO2 + Homogentisate  (cytosol)
   Genes: slr0090

5. phenylalanine transaminase, EC 2.6.1.58
   2-Oxoglutarate + L-Phenylalanine ⇌ L-Glutamate + Phenylpyruvate  (cytosol)
   Genes: (sll0402) or (sll0480) or (slr0036) or (sll1713) or (sll1958)

6. Phenylpyruvate_oxygen oxidoreductase (hydroxylating,decarboxylating), EC 1.13.11.27
   O2 + Phenylpyruvate → CO2 + 2-Hydroxyphenylacetate  (cytosol)
   Genes: slr0090

7. tyrosyl-tRNA synthetase, EC 6.1.1.1
   ATP + L-Tyrosine + tRNA(Tyr) → Diphosphate + AMP + L-Tyrosyl-tRNA(Tyr)  (cytosol)
   Genes: (slr1031) or (ssr1720)

8. aldehyde dehydrogenase (indole-3-acetaldehyde, NAD), EC 1.2.1.3
   NAD+ + H2O + Indole-3-acetaldehyde → 2 H+ + NADH + Indole-3-acetate  (cytosol)
   Genes: slr0091

9. amidase, EC 3.5.1.4
   H2O + Indole-3-acetamide → Ammonium + Indole-3-acetate  (cytosol)
   Genes: sll0828

10. amidase, EC 3.5.1.4
   H2O + 2-Phenylacetamide → Ammonium + Phenylacetic acid  (cytosol)
   Genes: sll0828

11. 3-deoxy-D-arabino-heptulosonate 7-phosphate synthetase, EC 4.1.2.15
   H2O + D-Erythrose 4-phosphate + Phosphoenolpyruvate → Phosphate + 2-Dehydro-3-deoxy-D-arabino-heptonate 7-phosphate  (cytosol)
   Genes: sll0934

12. 3-dehydroquinate synthase, EC 4.2.3.4
   2-Dehydro-3-deoxy-D-arabino-heptonate 7-phosphate → Phosphate + 3-Dehydroquinate  (cytosol)
   Genes: slr2130

13. 3-dehydroquinate dehydratase, irreversible, EC 4.2.1.10
   3-Dehydroquinate → H2O + 3-Dehydroshikimate  (cytosol)
   Genes: sll1112 or slr0752

14. shikimate dehydrogenase, EC 1.1.1.25
   H+ + NADPH + 3-Dehydroshikimate → NADP+ + Shikimate  (cytosol)
   Genes: slr1559

15. shikimate kinase, EC 2.7.1.71
   ATP + Shikimate → ADP + H+ + Shikimate 5-phosphate  (cytosol)
   Genes: sll1669

16. 3-phosphoshikimate 1-carboxyvinyltransferase, irreversible, EC 2.5.1.19
   Phosphoenolpyruvate + Shikimate 5-phosphate → Phosphate + 5-O-(1-Carboxyvinyl)-3-phosphoshikimate  (cytosol)
   Genes: slr0444

17. chorismate synthase, EC 4.2.3.5
   5-O-(1-Carboxyvinyl)-3-phosphoshikimate → Phosphate + chorismate  (cytosol)
   Genes: sll1747

18. anthranilate synthase, EC 4.1.3.27
   L-Glutamine + chorismate → H+ + L-Glutamate + Pyruvate + Anthranilate  (cytosol)
   Genes: (slr0738 or slr1979) and slr0055

19. anthranilate phosphoribosyltransferase, EC 2.4.2.18
   5-Phospho-alpha-D-ribose 1-diphosphate + Anthranilate → Diphosphate + N-(5-Phospho-D-ribosyl)anthranilate  (cytosol)
   Genes: slr1867

20. phosphoribosylanthranilate isomerase (irreversible), EC 5.3.1.24
   N-(5-Phospho-D-ribosyl)anthranilate → 1-(2-Carboxyphenylamino)-1-deoxy-D-ribulose 5-phosphate  (cytosol)
   Genes: sll0356

21. indole-3-glycerol-phosphate synthase, EC 4.1.1.48
   H+ + 1-(2-Carboxyphenylamino)-1-deoxy-D-ribulose 5-phosphate → CO2 + H2O + C'-(3-Indolyl)-glycerol 3-phosphate  (cytosol)
   Genes: slr0546

22. Tryptophan synthase (indoleglycerol phosphate), EC 4.1.2.8, 4.2.1.20
   C'-(3-Indolyl)-glycerol 3-phosphate → Glyceraldehyde 3-phosphate + Indole  (cytosol)
   Genes: slr0543 and slr0966

23. Tryptophan synthase (indole), EC 4.2.1.122, 4.2.1.20
   Indole + L-Serine ⇌ L-Tryptophan + H2O  (cytosol)
   Genes: slr0543 and slr0966

24. Tryptophanyl-tRNA synthetase, EC 6.1.1.2
   ATP + L-Tryptophan + tRNA(Trp) → Diphosphate + AMP + L-Tryptophanyl-tRNA(Trp)  (cytosol)
   Genes: slr1884

25. tryptophan synthase (indoleglycerol phosphate), EC 4.2.1.20
   L-Serine + C'-(3-Indolyl)-glycerol 3-phosphate → H2O + Glyceraldehyde 3-phosphate + L-Tryptophan  (cytosol)
   Genes: slr0966 and slr0543

26. Anthranilate synthase 2, EC 4.1.3.27
   chorismate + Ammonium → H+ + Pyruvate + H2O + Anthranilate  (cytosol)
   Genes: (slr0738 or slr1979) and slr0055

27. chorismate mutase, EC 5.4.99.5
   chorismate → Prephenate  (cytosol)
   Genes: sll0109

28. prephenate dehydratase, EC 4.2.1.51
   H+ + Prephenate → CO2 + H2O + Phenylpyruvate  (cytosol)
   Genes: sll1662

29. prephenate dehydrogenase, EC 1.3.1.12
   NAD+ + Prephenate → NADH + 3-(4-Hydroxyphenyl)pyruvate + CO2  (cytosol)
   Genes: slr2081

30. 3,4-Dihydroxyphenylethyleneglycol_NAD+ oxidoreductase, EC 1.1.1.1
   H+ + 3,4-Dihydroxymandelaldehyde + NADH ⇌ 3,4-Dihydroxyphenylethyleneglycol + NAD+  (cytosol)
   Genes: sll0990

Subsystem: Phenylalanine tyrosine and tryptophan biosynthesis